Cardiolipin Biosynthesis CL(a-13:0/a-21:0/a-17:0/i-16:0) (SMP0044675, PW045579)

Organism: Homo sapiens
Category: Disease

Summary
Cardiolipin (CL) is an important component of the inner mitochondrial membrane where it constitutes about 20% of the total lipid composition. It is essential for the optimal function of numerous enzymes that are involved in mitochondrial energy metabolism. (Wikipedia) Cardiolipin biosynthesis occurs mainly in the mitochondria, but there also exists an alternative synthesis route for CDP-diacylglycerol that takes place in the endoplasmic reticulum. This second route may supplement this pathway. All membrane-localized enzymes are coloured dark green in the image. First, dihydroxyacetone phosphate (or glycerone phosphate) from glycolysis is used by the cytosolic enzyme glycerol-3-phosphate dehydrogenase [NAD(+)] to synthesize sn-glycerol 3-phosphate. Second, the mitochondrial outer membrane enzyme glycerol-3-phosphate acyltransferase esterifies an acyl-group to the sn-1 position of sn-glycerol 3-phosphate to form 1-acyl-sn-glycerol 3-phosphate (lysophosphatidic acid or LPA). Third, the enzyme 1-acyl-sn-glycerol-3-phosphate acyltransferase converts LPA into phosphatidic acid (PA or 1,2-diacyl-sn-glycerol 3-phosphate) by esterifying an acyl-group to the sn-2 position of the glycerol backbone. PA is then transferred to the inner mitochondrial membrane to continue cardiolipin synthesis. Fourth, magnesium-dependent phosphatidate cytidylyltransferase catalyzes the conversion of PA into CDP-diacylglycerol. Fifth, CDP-diacylglycerol--glycerol-3-phosphate 3-phosphatidyltransferase synthesizes phosphatidylglycerophosphate (PGP). Sixth, phosphatidylglycerophosphatase and protein-tyrosine phosphatase dephosphorylates PGP to form phosphatidylglycerol (PG). Last, cardiolipin synthase catalyzes the synthesis of cardiolipin by transferring a phosphatidyl group from a second CDP-diacylglycerol to PG. It requires a divalent metal cation cofactor. Newly synthesized cardiolipins undergo remodeling, a process carried out by the enzyme tafazzin. A mutated tafazzin gene disrupts this post-synthetic remodeling and causes Barth syndrome (BTHS), an X-linked human disease (PMID: 16973164). BTHS patients seem to lack acyl specificity and consequently, many potential cardiolipin species can exist (PMID: 16226238).

Reactions
1. NADH + Dihydroxyacetone phosphate + Hydrogen Ion => NAD + Glycerol 3-phosphate; catalysed by Glycerol-3-phosphate dehydrogenase [NAD(+)], cytoplasmic (GPD1)
2. Anteisotridecanoyl-CoA + Glycerol 3-phosphate => Coenzyme A + LPA(a-13:0/0:0); catalysed by Glycerol-3-phosphate acyltransferase 1, mitochondrial (GPAM)
3. Anteisoheneicosanoyl-CoA + LPA(a-13:0/0:0) => Coenzyme A + PA(a-13:0/a-21:0); catalysed by 1-acyl-sn-glycerol-3-phosphate acyltransferase epsilon (AGPAT5)
4. Cytidine triphosphate + PA(a-13:0/a-21:0) => CDP-DG(a-13:0/a-21:0) + Pyrophosphate; catalysed by Phosphatidate cytidylyltransferase 2 (CDS2); EC 2.7.7.41
5. CDP-DG(a-13:0/a-21:0) + Glycerol 3-phosphate => Cytidine monophosphate + PGP(a-13:0/a-21:0); catalysed by CDP-diacylglycerol--glycerol-3-phosphate 3-phosphatidyltransferase, mitochondrial (PGS1); EC 2.7.8.5
6. PGP(a-13:0/a-21:0) + Water => PG(a-13:0/a-21:0) + Phosphate; catalysed by Phosphatidylglycerophosphatase and protein-tyrosine phosphatase 1 (PTPMT1)
7. PG(a-13:0/a-21:0) + CDP-DG(a-17:0/i-16:0) => Cytidine monophosphate + CL(a-13:0/a-21:0/a-17:0/i-16:0); catalysed by Cardiolipin synthase (CRLS1)

Linked pathways
Glycolysis via Dihydroxyacetone phosphate

Proteins
Phosphatidate cytidylyltransferase 2 (CDS2, O95674); Cardiolipin synthase (CRLS1, Q9UJA2); CDP-diacylglycerol--glycerol-3-phosphate 3-phosphatidyltransferase, mitochondrial (PGS1, Q32NB8); Glycerol-3-phosphate acyltransferase 1, mitochondrial (GPAM, Q9HCL2); Glycerol-3-phosphate dehydrogenase [NAD(+)], cytoplasmic (GPD1, P21695); Phosphatidylglycerophosphatase and protein-tyrosine phosphatase 1 (PTPMT1, Q8WUK0); 1-acyl-sn-glycerol-3-phosphate acyltransferase epsilon (AGPAT5, Q9NUQ2)

Metabolites
Anteisoheneicosanoyl-CoA; Anteisotridecanoyl-CoA; CDP-DG(a-13:0/a-21:0); CDP-DG(a-17:0/i-16:0); CL(a-13:0/a-21:0/a-17:0/i-16:0); Coenzyme A; Cytidine monophosphate; Cytidine triphosphate; Dihydroxyacetone phosphate; Glycerol 3-phosphate; Hydrogen Ion; LPA(a-13:0/0:0); NAD; NADH; PA(a-13:0/a-21:0); PG(a-13:0/a-21:0); PGP(a-13:0/a-21:0); Phosphate; Pyrophosphate; Water

References
PMID 16678169, PMID 21173190, PMID 22409430, PMID 18238778, PMID 16460752, PMID 24549054, PMID 7772607, PMID 14702039, PMID 17974005